One subsystem of Generated from BioCyc Pathway/Genome Database (SystemsBioinformatics/pub-data), a genome-scale metabolic model of an organism or community that the file does not name: 3 reactions and 16 genes.
The model file names no subsystems; reactions are grouped by the subsystem or pathway that their identifiers have in BiGG, VMH, KEGG or MetaCyc, so a group may be only a fragment of its pathway.

- (11Z)-(S)-3-hydroxyhexadec-11-enoyl-CoA <-> (2E,11Z)-hexadec-2,11-dienoyl-CoA + H2O in the CCO-CYTOSOL. RXN-16558 (EC 4.2.1.17), encoded by (BP3304) or (BP3277) or (BP3198) or (BP2677) or (BP2550) or (BP1808) or (BP1782) or (BP1702) or (BP0669) or (BP0635) or (BP0417) or (BP0309) or (BP0145) or (BP0029). BIOCYC: RXN-16558
- (11Z)-(S)-3-hydroxyhexadec-11-enoyl-CoA + NAD+ <-> (11Z)-3-oxo-hexadecenoyl-CoA + NADH + H+ in the CCO-CYTOSOL. RXN-16559 (EC 1.1.1.211), encoded by BP1917. BIOCYC: RXN-16559
- (11Z)-3-oxo-hexadecenoyl-CoA + coenzyme A -> (9Z)-tetradecenoyl-CoA + acetyl-CoA in the CCO-CYTOSOL. RXN-16561 (EC 2.3.1.155), encoded by BP2759. BIOCYC: RXN-16561

Subsystem: Spodoptera littoralis pheromone biosynthesis